One subsystem of AGORA2 Escherichia coli P0301904 3, a genome-scale metabolic model of Escherichia coli P0301904 3, version 2.01: 30 reactions and 25 genes.

- D-Arabinose 5-phosphate + H2O + Phosphoenolpyruvate ⇌ 3-Deoxy-D-manno-octulosonate 8-phosphate + phosphate in the cytosol. 3-deoxy-D-manno-octulosonic-acid 8-phosphate synthease, reversible (EC 2.5.1.55), encoded by ECP03019043_RS16470.
- H2O + 3-Deoxy-D-manno-octulosonate 8-phosphate → 3-Deoxy-D-manno-2-octulosonate + phosphate in the cytosol. 3-deoxy-manno-octulosonate-8-phosphatase (EC 3.1.3.45), encoded by ECP03019043_RS06220.
- CTP + 3-Deoxy-D-manno-2-octulosonate → CMP-3-deoxy-D-manno-octulosonate + Diphosphate in the cytosol. 3-deoxy-manno-octulosonate cytidylyltransferase (EC 2.7.7.38), encoded by ECP03019043_RS17965 or ECP03019043_RS07430.
- CMP-3-deoxy-D-manno-octulosonate + KDO-lipid IV(A) ⇌ CMP + H+ + KDO(2)-lipid IV(A) in the cytosol. 3-deoxy-D-manno-octulosonic acid transferase (EC 2.4.99.13), no gene assigned.
- Dodecanoyl-ACP (n-C12:0ACP) + KDO(2)-lipid IV(A) → acyl carrier protein + KDO(2)-lipid IV(A) with laurate in the cytosol. Endotoxin Synthesis (lauroyl transferase) (EC 2.3.1.-), encoded by ECP03019043_RS13580 or ECP03019043_RS23240 or ECP03019043_RS10940 or ECP03019043_RS23440 or ECP03019043_RS17310 or ECP03019043_RS00825 or ECP03019043_RS22745.
- KDO(2)-lipid IV(A) with laurate + Myristoyl-ACP (n-C14:0ACP) → acyl carrier protein + KDO(2)-lipid (A) in the cytosol. Endotoxin Synthesis (myristoyl transferase) (EC 2.3.1.-), no gene assigned.
- ADP-L-glycero-D-manno-heptose + KDO(2)-lipid (A) → ADP + H+ + heptosyl-kdo2-lipidA in the cytosol. heptosyltransferase I (LPS core synthesis) (EC 2.4.1.-), encoded by ECP03019043_RS04230.
- ADP-L-glycero-D-manno-heptose + heptosyl-kdo2-lipidA → ADP + H+ + heptosyl-heptosyl-kdo2-lipidA in the cytosol. heptosyltransferase II (LPS core synthesis) (EC 2.4.1.-), encoded by ECP03019043_RS04235.
- ATP + heptosyl-heptosyl-kdo2-lipidA → ADP + H+ + phospho-heptosyl-heptosyl-kdo2-lipidA in the cytosol. LPS heptose kinase I (LPS core synthesis) (EC 2.7.1.166), encoded by ECP03019043_RS04195.
- ADP-L-glycero-D-manno-heptose + phospho-heptosyl-heptosyl-kdo2-lipidA → ADP + H+ + heptosyl-phospho-heptosyl-heptosyl-kdo2-lipidA in the cytosol. heptosyltransferase III (LPS core synthesis) (EC 2.4.1.-), encoded by ECP03019043_RS04185.
- ATP + heptosyl-phospho-heptosyl-heptosyl-kdo2-lipidA → ADP + H+ + phospho-heptosyl-phospho-heptosyl-heptosyl-kdo2-lipidA in the cytosol. LPS heptose kinase II (LPS core synthesis) (EC 2.7.1.167), encoded by ECP03019043_RS04210.
- CMP-3-deoxy-D-manno-octulosonate + phospho-heptosyl-phospho-heptosyl-heptosyl-kdo2-lipidA → CMP + H+ + kdo-phospho-heptosyl-phospho-heptosyl-heptosyl-kdo2-lipidA in the cytosol. 3-deoxy-D-manno-octulosonic acid transferase III (LPS core biosynthesis) (EC 2.4.99.12), no gene assigned.
- dTDP-L-rhamnose + kdo-phospho-heptosyl-phospho-heptosyl-heptosyl-kdo2-lipidA → dTDP + H+ + inner core oligosaccharide lipid A (E coli) in the cytosol. rhamnosyltransferase I (LPS core biosynthesis) (EC 2.4.1.-), no gene assigned.
- inner core oligosaccharide lipid A (E coli) + UDPglucose → glucosyl-inner core oligosaccharide lipid A + H+ + UDP in the cytosol. glucosyltransferase I (LPS core synthesis) (EC 2.4.1.-), encoded by ECP03019043_RS04190.
- glucosyl-inner core oligosaccharide lipid A + UDPglucose → galactosyl-glucosyl-inner core oligosaccharide lipid A + H+ + UDP in the cytosol. galactosyltransferase I (LPS core synthesis) (EC 2.4.1.-), no gene assigned.
- galactosyl-glucosyl-inner core oligosaccharide lipid A + UDPglucose → glucosyl-galactosyl-glucosyl-inner core oligosaccharide lipid A + H+ + UDP in the cytosol. glucosyltransferase II (LPS core synthesis) (EC 2.4.1.-), no gene assigned.
- glucosyl-galactosyl-glucosyl-inner core oligosaccharide lipid A + UDPglucose → glucosyl-glucosyl-galactosyl-glucosyl-inner core oligosaccharide lipid A + H+ + UDP in the cytosol. glucosyltransferase III (LPS core synthesis) (EC 2.4.1.-), encoded by ECP03019043_RS04215.
- ADP-L-glycero-D-manno-heptose + glucosyl-glucosyl-galactosyl-glucosyl-inner core oligosaccharide lipid A → ADP + core oligosaccharide lipid A + H+ in the cytosol. heptosyltransferase IV (LPS core synthesis) (EC 2.4.1.56), no gene assigned.
- CMP-3-deoxy-D-manno-octulosonate + 2,3,23-Tetrakis(beta-hydroxymyristoyl)-D-glucosaminyl-1,6-beta-D-glucosamine 1,4-bisphosphate → CMP + H+ + KDO-lipid IV(A) in the cytosol. 3-deoxy-D-manno-octulosonic acid transferase (EC 2.4.99.12), no gene assigned.
- Sedoheptulose 7-phosphate ⇌ D-Glycero-D-manno-heptose 7-phosphate in the cytosol. sedoheptulose 7-phosphate isomerase (reversible) (EC 5.3.1.-), no gene assigned.
- ATP + D-Glycero-D-manno-heptose 7-phosphate → ADP + D-Glycero-D-manno-heptose 1,7-bisphosphate + H+ in the cytosol. D-glycero-D-manno-heptose 7-phosphate kinase (EC 2.7.1.167, 2.7.7.70), no gene assigned.
- D-Glycero-D-manno-heptose 1,7-bisphosphate + H2O → D-Glycero-D-manno-heptose 1-phosphate + phosphate in the cytosol. D-glycero-D-manno-heptose 1,7-bisphosphate phosphatase (EC 3.1.3.82, 3.1.3.83), encoded by ECP03019043_RS0123890.
- ATP + D-Glycero-D-manno-heptose 1-phosphate + H+ → ADP-D-glycero-D-manno-heptose + Diphosphate in the cytosol. D-glycero-D-manno-hepose 1-phosphate adenyltransferase (EC 2.7.1.167, 2.7.7.70), no gene assigned.
- ADP-D-glycero-D-manno-heptose → ADP-L-glycero-D-manno-heptose in the cytosol. ADP-D-glycero-D-manno-heptose epimerase (EC 5.1.3.20), encoded by ECP03019043_RS04240.
- dTDP-4-dehydro-6-deoxy-L-mannose(2-) + H+ + NADPH ⇌ dTDP-L-rhamnose + NADP+ in the cytosol. dTDP-4-dehydrorhamnose reductase, reversible (EC 1.1.1.133), no gene assigned.
- H2O + UDP-3-O-(3-hydroxytetradecanoyl)-N-acetylglucosamine → Acetate + UDP-3-O-(3-hydroxytetradecanoyl)-D-glucosamine in the cytosol. UDP-3-O-acetylglucosamine deacetylase (EC 3.5.1.108), encoded by ECP03019043_RS22255.
- (R)-3-Hydroxytetradecanoyl-[acyl-carrier protein] + UDP-3-O-(3-hydroxytetradecanoyl)-D-glucosamine → acyl carrier protein + H+ + UDP-2,3-bis(3-hydroxytetradecanoyl)glucosamine in the cytosol. UDP-3-O-(3-hydroxymyristoyl)glucosamine acyltransferase (EC 2.3.1.191), encoded by ECP03019043_RS21860.
- 2,3-Bis(3-hydroxytetradecanoyl)-beta-D-glucosaminyl 1-phosphate + UDP-2,3-bis(3-hydroxytetradecanoyl)glucosamine → H+ + Lipid A Disaccharide + UDP in the cytosol. Lipid A disaccaride synthase (EC 2.4.1.182), encoded by ECP03019043_RS21845.
- ATP + Lipid A Disaccharide → ADP + H+ + 2,3,23-Tetrakis(beta-hydroxymyristoyl)-D-glucosaminyl-1,6-beta-D-glucosamine 1,4-bisphosphate in the cytosol. Tetraacyldisaccharide 4kinase (EC 2.7.1.130), encoded by ECP03019043_RS17980.
- H2O + UDP-2,3-bis(3-hydroxytetradecanoyl)glucosamine → 2 H+ + 2,3-Bis(3-hydroxytetradecanoyl)-beta-D-glucosaminyl 1-phosphate + UMP in the cytosol. UDP-sugar hydrolase (EC 3.6.1.45), encoded by ECP03019043_RS20125.

Genes: ECP03019043_RS04240, ECP03019043_RS13580, ECP03019043_RS23240, ECP03019043_RS10940, ECP03019043_RS23440, ECP03019043_RS17310, ECP03019043_RS00825, ECP03019043_RS22745, ECP03019043_RS04190, ECP03019043_RS04215, ECP03019043_RS0123890, ECP03019043_RS04195, ECP03019043_RS04210, ECP03019043_RS04230, ECP03019043_RS04235, ECP03019043_RS04185, ECP03019043_RS17965, ECP03019043_RS07430, ECP03019043_RS06220, ECP03019043_RS16470, ECP03019043_RS21845, ECP03019043_RS17980, ECP03019043_RS21860, ECP03019043_RS22255, ECP03019043_RS20125

Subsystem: Lipopolysaccharide biosynthesis